Steroid biosynthesis in Rhodospirillum rubrum (strain ATCC 11170 / NCIB 8255)
Subsystem of Path2Models BMID000000141321, a genome-scale metabolic model of Rhodospirillum rubrum (strain ATCC 11170 / NCIB 8255). It holds 3 reactions and 1 gene.
The model assigns no subsystems; reactions are grouped by the KEGG pathway of their KEGG reaction, so a group may be only a fragment of its pathway. Arrows are two-way because the pipeline did not curate directions.

1. farnesyl-diphosphate:farnesyl-diphosphate farnesyltransferase (MNXR59177_i), EC 2.5.1.-, 2.5.1.103, 2.5.1.21, 2.5.1.96
   2 Farnesyl diphosphate <-> diphosphate(3-) + presqualene diphosphate  (intracellular)
   Genes: MetaCyc_GCN1_66_MONOMER
   KEGG R00702

2. presqualene-diphosphate diphosphate-lyase (reducing, squalene-forming) (MNXR8602_i), EC 1.3.1.-, 1.3.1.96, 2.5.1.21
   H(+) + presqualene diphosphate + NADPH <-> diphosphate(3-) + squalene + NADP(+)  (intracellular)
   Genes: MetaCyc_GCN1_66_MONOMER
   KEGG R02872

3. squalene,NADPH:oxygen oxidoreductase (2,3-epoxidizing) (MNXR4898_i), EC 1.14.13.132, 1.14.99.7
   H(+) + squalene + dioxygen + NADPH <-> (S)-2,3-epoxysqualene + H2O + NADP(+)  (intracellular)
   KEGG R02874